pyrimidine deoxyribonucleotides de novo biosynthesis III in an organism or community that the file does not name
Subsystem of GCA_003315195.1 (dienerlab/2026_strain_course), a genome-scale metabolic model of an organism or community that the file does not name. It holds 51 reactions and 12 genes.

reaction | equation | compartment | EC | gene rule | PMID
ATP phosphohydrolase (protein-secreting) | H2O + ATP → Phosphate + H+ + ADP | cytosol | 7.1.2.2 | QNRV01000002_1_75 or QNRV01000001_1_154 or QNRV01000014_1_46 or QNRV01000016_1_10 or QNRV01000027_1_15 or QNRV01000039_1_15 | -
NAD+ phosphohydrolase | H2O + NAD → 2 H+ + AMP + Nicotinamide ribonucleotide | cytosol | 3.6.1.23, 3.6.1.9 | QNRV01000006_1_66 | -
ATP:2'-deoxy-5-hydroxymethylcytidine-5'-diphosphate phosphotransferase | ATP + 2'-Deoxy-5-hydroxymethylcytidine-5'-diphosphate ⇌ ADP + 2'-Deoxy-5-hydroxymethylcytidine-5'-triphosphate | cytosol | 2.7.4.6 | QNRV01000004_1_96 or QNRV01000006_1_79 | -
ATP:5-hydroxymethyldeoxycytidylate phosphotransferase | ADP + 2'-Deoxy-5-hydroxymethylcytidine-5'-diphosphate ⇌ H+ + ATP + 5-Hydroxymethyldeoxycytidylate | cytosol | 2.7.4.12, 2.7.4.13, 2.7.4.9 | QNRV01000017_1_36 | -
ATP:UDP phosphotransferase | ATP + UDP ⇌ ADP + UTP | cytosol | 2.7.4.6 | QNRV01000004_1_96 or QNRV01000006_1_79 | -
UTP phosphohydrolase | H2O + UTP → Phosphate + H+ + UDP | cytosol | 3.6.1.15 | - | -
Uridine triphosphate pyrophosphohydrolase | H2O + UTP → PPi + 2 H+ + UMP | cytosol | 3.6.1.23, 3.6.1.9 | QNRV01000006_1_66 | -
FAD nucleotidohydrolase | H2O + FAD → 2 H+ + AMP + FMN | cytosol | 3.6.1.23, 3.6.1.9 | QNRV01000006_1_66 | -
UDP-glucose glucophosphohydrolase | H2O + UDP-glucose → 2 H+ + UMP + Glucose-1-phosphate | cytosol | 3.6.1.23, 3.6.1.9 | QNRV01000006_1_66 | -
ATP:GDP phosphotransferase | ATP + GDP ⇌ ADP + GTP | cytosol | 2.7.4.6 | QNRV01000004_1_96 or QNRV01000006_1_79 | -
GTP phosphohydrolase (vesicle-releasing) | H2O + GTP → Phosphate + H+ + GDP | cytosol | 3.6.1.15 | - | -
GTP diphosphohydrolase (diphosphate-forming) | H2O + GTP → PPi + 2 H+ + GMP | cytosol | 3.6.1.23, 3.6.1.9 | QNRV01000006_1_66 | -
3'-phosphoadenylyl-sulfate sulfohydrolase | H2O + 3-phosphoadenylylsulfate → 2 H+ + Adenosine 3-5-bisphosphate + Sulfate | cytosol | 3.6.1.23, 3.6.1.9 | QNRV01000006_1_66 | -
Thiamin diphosphate phosphohydrolase | H2O + TPP → Phosphate + 2 H+ + Thiamine phosphate | cytosol | 3.6.1.15 | - | -
ATP:dTMP phosphotransferase | H+ + ATP + dTMP ⇌ ADP + dTDP | cytosol | 2.7.4.12, 2.7.4.13, 2.7.4.9 | QNRV01000017_1_36 | -
ATP:dTDP phosphotransferase | ATP + dTDP ⇌ ADP + TTP | cytosol | 2.7.4.6 | QNRV01000004_1_96 or QNRV01000006_1_79 | -
NUCLEOSIDE-TRIPHOSPHATASE-RXN | H2O + TTP → Phosphate + H+ + dTDP | cytosol | 3.6.1.15 | - | -
XTP pyrophosphohydrolase | H2O + XTP → PPi + 2 H+ + XMP | cytosol | 3.6.1.23, 3.6.1.9 | QNRV01000006_1_66 | -
Deamino-NAD+ nucleotidohydrolase | H2O + Deamido-NAD → 2 H+ + AMP + Nicotinate ribonucleotide | cytosol | 3.6.1.23, 3.6.1.9 | QNRV01000006_1_66 | -
Dephospho-CoA nucleotidohydrolase | H2O + Dephospho-CoA → 2 H+ + AMP + Phosphopantetheine | cytosol | 3.6.1.23, 3.6.1.9 | QNRV01000006_1_66 | -
Dinucleotide nucleotidohydrolase | H2O + Dinucleotide → 2 Mononucleotide | cytosol | 3.6.1.23, 3.6.1.9 | QNRV01000006_1_66 | -
ATP:deoxynucleoside-phosphate phosphotransferase | ATP + Deoxynucleoside phosphate ⇌ ADP + Deoxynucleoside diphosphate | cytosol | 2.7.4.25, 2.7.4.14, 2.7.4.13 | QNRV01000013_1_44 or QNRV01000017_1_36 | -
nucleoside-triphosphatase (XTP) | H2O + XTP → Phosphate + H+ + XDP | cytosol | 3.6.1.15 | - | -
inosine triphosphate pyrophosphatase | H2O + 6-Thioinosine-5'-triphosphate → PPi + H+ + 6-Thioinosine 5'-monophosphate | cytosol | 3.6.1.23, 3.6.1.9 | QNRV01000006_1_66 | -
ATP:nucleoside-diphosphate phosphotransferase | ATP + NDP ⇌ ADP + NTP | cytosol | 2.7.4.6 | QNRV01000004_1_96 or QNRV01000006_1_79 | -
NTP phosphohydrolase | H2O + NTP → Phosphate + H+ + NDP | cytosol | 3.6.1.15 | - | -
CTP phosphohydrolase | H2O + CTP → Phosphate + H+ + CDP | cytosol | 3.6.1.15 | - | -
ATP:CDP phosphotransferase | ATP + CDP ⇌ ADP + CTP | cytosol | 2.7.4.6 | QNRV01000004_1_96 or QNRV01000006_1_79 | -
2'-Deoxycytidine diphosphate:oxidized-thioredoxin 2'-oxidoreductase | CDP + trdrd → H2O + dCDP + trdox | cytosol | 1.17.4.1 | - | -
ATP:dCDP phosphotransferase | ATP + dCDP ⇌ ADP + dCTP | cytosol | 2.7.4.6 | QNRV01000004_1_96 or QNRV01000006_1_79 | -
nucleoside triphosphate phosphohydrolase | H2O + dCTP → Phosphate + H+ + dCDP | cytosol | 3.6.1.15 | - | -
2'-Deoxyribonucleoside diphosphate:oxidized-thioredoxin 2'-oxidoreductase | H2O + trdox + 2'-Deoxyribonucleoside diphosphate ⇌ trdrd + Ribonucleoside diphosphate | cytosol | 1.17.4.1 | - | -
2'-Deoxyadenosine 5'-diphosphate:oxidized-thioredoxin 2'-oxidoreductase | ADP + trdrd → H2O + dADP + trdox | cytosol | 1.17.4.1 | - | -
ATP:dADP phosphotransferase | ATP + dADP ⇌ ADP + dATP | cytosol | 2.7.4.6 | QNRV01000004_1_96 or QNRV01000006_1_79 | -
nucleoside triphosphate phosphohydrolase | H2O + dATP → Phosphate + H+ + dADP | cytosol | 3.6.1.15 | - | -
2'-Deoxyguanosine 5'-diphosphate:oxidized-thioredoxin 2'-oxidoreductase | GDP + trdrd → H2O + dGDP + trdox | cytosol | 1.17.4.1 | - | -
ATP:dGDP phosphotransferase | ATP + dGDP ⇌ ADP + dGTP | cytosol | 2.7.4.6 | QNRV01000004_1_96 or QNRV01000006_1_79 | -
2'-Deoxyguanosine 5'-triphosphate diphosphohydrolase | H2O + dGTP → PPi + 2 H+ + dGMP | cytosol | 3.6.1.23, 3.6.1.9 | QNRV01000006_1_66 | -
ATP:(d)GMP phosphotransferase | H+ + ATP + dGMP ⇌ ADP + dGDP | cytosol | 2.7.4.8 | QNRV01000010_1_36 or QNRV01000017_1_36 | -
nucleoside triphosphate phosphohydrolase | H2O + dGTP → Phosphate + H+ + dGDP | cytosol | 3.6.1.15 | - | -
2'-Deoxyuridine 5'-diphosphate:oxidized-thioredoxin 2'-oxidoreductase | UDP + trdrd → H2O + dUDP + trdox | cytosol | 1.17.4.1 | - | -
ATP:dUMP phosphotransferase | H+ + ATP + dUMP ⇌ ADP + dUDP | cytosol | 2.7.4.12, 2.7.4.13, 2.7.4.9 | QNRV01000017_1_36 | -
ATP:dUDP phosphotransferase | ATP + dUDP ⇌ ADP + dUTP | cytosol | 2.7.4.6 | QNRV01000004_1_96 or QNRV01000006_1_79 | -
dUTP nucleotidohydrolase | H2O + dUTP → PPi + 2 H+ + dUMP | cytosol | 3.6.1.23, 3.6.1.9 | QNRV01000006_1_66 | -
dUTP nucleotidohydrolase | H2O + dUTP → Phosphate + H+ + dUDP | cytosol | 3.6.1.15 | - | -
ITP phosphohydrolase | H2O + ITP → Phosphate + H+ + IDP | cytosol | 3.6.1.15 | - | -
ATP:IDP phosphotransferase | ATP + IDP ⇌ ADP + ITP | cytosol | 2.7.4.6 | QNRV01000004_1_96 or QNRV01000006_1_79 | -
Inosine 5'-triphosphate pyrophosphohydrolase | H2O + ITP → PPi + 2 H+ + IMP | cytosol | 3.6.1.23, 3.6.1.9 | QNRV01000006_1_66 | -
ATP:dIDP phosphotransferase | ATP + dIDP ⇌ ADP + dITP | cytosol | 2.7.4.6 | QNRV01000004_1_96 or QNRV01000006_1_79 | -
2'-Deoxyinosine-5'-triphosphate pyrophosphohydrolase | H2O + dITP → PPi + 2 H+ + dIMP | cytosol | 3.6.1.23, 3.6.1.9 | QNRV01000006_1_66 | -
nucleoside-triphosphatase (dITP) | H2O + dITP → Phosphate + H+ + dIDP | cytosol | 3.6.1.15 | - | -

Genes: QNRV01000002_1_75, QNRV01000001_1_154, QNRV01000014_1_46, QNRV01000016_1_10, QNRV01000027_1_15, QNRV01000039_1_15, QNRV01000006_1_66, QNRV01000004_1_96, QNRV01000006_1_79, QNRV01000017_1_36, QNRV01000010_1_36, QNRV01000013_1_44